Sulfur metabolism - Pseudomonas sp. AN-1
KEGG pathway psao00920
Organism: Pseudomonas sp. AN-1 (Prokaryotes > Bacteria > other Gammaproteobacteria > Pseudomonas)
The steps and any description are KEGG's general ones. This genome's genes are matched to them by orthology.
Only part of this genome's gene assignments is listed here.
Class: Metabolism > Energy metabolism

Sulfur is an essential element for life and the metabolism of organic sulfur compounds plays an important role in the global sulfur cycle. Sulfur occurs in various oxidation states ranging from +6 in sulfate to -2 in sulfide (H2S). Sulfate reduction can occur in both an energy consuming assimilatory pathway and an energy producing dissimilatory pathway. The assimilatory pathway, which is found in a wide range of organisms, produces reduced sulfur compounds for the biosynthesis of S-containing amino acids and does not lead to direct excretion of sulfide. In the dissimilatory pathway, which is restricted to obligatory anaerobic bacterial and archaeal lineages, sulfate (or sulfur) is the terminal electron acceptor of the respiratory chain producing large quantities of inorganic sulfide. Both pathways start from the activation of sulfate by reaction with ATP to form adenylyl sulfate (APS). In the assimilatory pathway APS is converted to 3'-phosphoadenylyl sulfate (PAPS) and then reduced to sulfite, and sulfite is further reduced to sulfide by the assimilatory sulfite reductase. In the dissimilatory pathway APS is directly reduced to sulfite, and sulfite is further reduced to sulfide by the dissimilatory sulfite reductase. The capacity for oxidation of sulfur is quite widespread among bacteria and archaea, comprising phototrophs and chemolithoautotrophs. The SOX (sulfur-oxidation) system is a well-known sulfur oxidation pathway and is found in both photosynthetic and non-photosynthetic sulfur-oxidizing bacteria. Green sulfur bacteria and purple sulfur bacteria carry out anoxygenic photosynthesis with reduced sulfur compounds such as sulfide and elemental sulfur, as well as thiosulfate (in some species with the SOX system), as the electron donor for photoautotrophic growth. In some chemolithoautotrophic sulfur oxidizers (such as Thiobacillus denitrificans), it has been suggested that dissimilatory sulfur reduction enzymes operate in the reverse direction, forming a sulfur oxidation pathway from sulfite to APS and then to sulfate.

Assimilatory sulfate reduction, sulfate => H2S (module M00176, complete in this genome):
1) Sulfate <=> Adenylyl sulfate. ATP + Sulfate <=> Diphosphate + Adenylyl sulfate (R00529, EC 2.7.7.4). Catalysed by bifunctional enzyme CysN/CysC: cysN (SK095_03115), cysN (SK095_19475); sulfate adenylyltransferase subunit 2: cysD (SK095_03110), cysD (SK095_19470).
2) Adenylyl sulfate => 3'-Phosphoadenylyl sulfate. ATP + Adenylyl sulfate <=> ADP + 3'-Phosphoadenylyl sulfate (R00509, EC 2.7.1.25). Catalysed by bifunctional enzyme CysN/CysC: cysN.
3) 3'-Phosphoadenylyl sulfate => Sulfite. Thioredoxin + 3'-Phosphoadenylyl sulfate <=> Thioredoxin disulfide + Sulfite + Adenosine 3',5'-bisphosphate (R02021, EC 1.8.4.8). Catalysed by phosphoadenosine phosphosulfate reductase: SK095_08125.
4) Sulfite <=> Hydrogen sulfide. Hydrogen sulfide + 3 NADP+ + 3 H2O <=> Sulfite + 3 NADPH + 3 H+ (R00858, EC 1.8.1.2). Catalysed by sulfite reductase (NADPH) flavoprotein alpha-component: SK095_05015, SK095_10975; sulfite reductase (NADPH) hemoprotein beta-component: SK095_04620, SK095_07420.

Cysteine biosynthesis, serine => cysteine (module M00021, complete in this genome):
1) L-Serine => O-Acetyl-L-serine. L-Serine + Acetyl-CoA <=> O-Acetyl-L-serine + CoA (R00586, EC 2.3.1.30). Catalysed by serine O-acetyltransferase: epsC (SK095_06380), cysE (SK095_09290), cysE (SK095_19005).
2) O-Acetyl-L-serine + Hydrogen sulfide => L-Cysteine. O-Acetyl-L-serine + Hydrogen sulfide <=> L-Cysteine + Acetate (R00897, EC 2.5.1.47). Catalysed by cysteine synthase: cysK (SK095_00485).

Dimethylsulfoniopropionate (DMSP) degradation, demethylation pathway, DMSP => methanethiol (module M00990, partly present):
1) S,S-Dimethyl-beta-propiothetin => 3-(Methylthio)propanoate. Reaction R10333.
2) 3-(Methylthio)propanoate => 3-(Methylthio)propanoyl-CoA. ATP + 3-(Methylthio)propanoate + CoA <=> AMP + Diphosphate + 3-(Methylthio)propanoyl-CoA (R10820, EC 6.2.1.44). Catalysed by 3-(methylthio)propionyl---CoA ligase: SK095_02195, SK095_13685.
3) 3-(Methylthio)propanoyl-CoA => 3-(Methylthio)acryloyl-CoA. 3-(Methylthio)propanoyl-CoA + Acceptor <=> 3-(Methylthio)acryloyl-CoA + Reduced acceptor (R11130, EC 1.3.99.41). Catalysed by 3-(methylsulfanyl)propanoyl-CoA dehydrogenase: SK095_03935, SK095_13700, SK095_17945.
4) 3-(Methylthio)acryloyl-CoA => Methanethiol + Acetaldehyde. Reaction R10936.

Further reactions:
- 3'-Phosphoadenylyl sulfate => Adenylyl sulfate. 3'-Phosphoadenylyl sulfate + H2O <=> Adenylyl sulfate + Orthophosphate (R00508, EC 3.1.3.7). Catalysed by 3'(2'), 5'-bisphosphate nucleotidase: cysQ (SK095_17745).
- O-Succinyl-L-homoserine + Hydrogen sulfide => Succinate + L-Homocysteine. O-Succinyl-L-homoserine + Hydrogen sulfide <=> L-Homocysteine + Succinate (R01288, EC 2.5.1.48). Catalysed by cystathionine gamma-synthase: SK095_06350.
- Hydrogen sulfide => Polysulfide. n Hydrogen sulfide + n Quinone <=> Polysulfide + n Hydroquinone (R10152, EC 1.8.5.4). Catalysed by sulfide:quinone oxidoreductase: SK095_04655.
- Thiosulfate => Sulfite. Thiosulfate + Cyanide ion <=> Sulfite + Thiocyanate (R01931, EC 2.8.1.1). Catalysed by thiosulfate/3-mercaptopyruvate sulfurtransferase: SK095_00435, SK095_18735; thiosulfate sulfurtransferase: glpE (SK095_16170).
- L-Homoserine => O-Succinyl-L-homoserine. Succinyl-CoA + L-Homoserine <=> CoA + O-Succinyl-L-homoserine (R01777, EC 2.3.1.46). Catalysed by homoserine O-acetyltransferase/O-succinyltransferase: SK095_13470.
- Alkanesulfonate => Sulfite. Alkanesulfonate + Reduced FMN + Oxygen <=> Aldehyde + FMN + Sulfite + H2O (R07210, EC 1.14.14.5). Catalysed by FMN reductase: ssuE (SK095_04980), msuE (SK095_06385), msuE (SK095_06430); alkanesulfonate monooxygenase: ssuD (SK095_04990), ssuD (SK095_06370).
- Dimethyl sulfone => Methanesulfonic acid. Dimethyl sulfone + 2 Reduced FMN + 2 Oxygen <=> Methanesulfonic acid + Formaldehyde + 2 FMN + 2 H2O (R10203, EC 1.14.14.35). Catalysed by dimethylsulfone monooxygenase: sfnG (SK095_06425).
- Methanesulfonic acid => Sulfite. Methanesulfonic acid + Reduced FMN + Oxygen <=> FMN + Sulfite + H2O + Formaldehyde (R10206, EC 1.14.14.34, 1.14.14.5). Catalysed by FMN reductase: ssuE, msuE; alkanesulfonate monooxygenase: ssuD.

Other genes on the map:
- SK095_06280: sulfate ABC transporter ATP-binding protein [K02045; EC 7.3.2.3]
- SK095_10800: sulfate ABC transporter ATP-binding protein [K02045; EC 7.3.2.3]
- cysT (SK095_06290): sulfate/thiosulfate transport system permease protein [K02046]
- cysT (SK095_10810): sulfate/thiosulfate transport system permease protein [K02046]
- SK095_04945: ABC transporter ATP-binding protein [K15555; EC 7.6.2.14]
- ssuB (SK095_05000): (GenBank) aliphatic sulfonates ABC transporter ATP-binding protein [K15555; EC 7.6.2.14]
- SK095_06575: ABC transporter ATP-binding protein [K15555; EC 7.6.2.14]
- SK095_06295: sulfate ABC transporter substrate-binding protein [K23163]

Modules complete in this genome:
- Cysteine biosynthesis, serine => cysteine (M00021)
- Assimilatory sulfate reduction, sulfate => H2S (M00176)
